Path2Models BMID000000141732: Pantothenate and CoA biosynthesis
Organism: Pasteurella multocida (strain HN06)
14 reactions and 13 genes.
The model assigns no subsystems; reactions are grouped by the KEGG pathway of their KEGG reaction, so a group may be only a fragment of its pathway. Arrows are two-way because the pipeline did not curate directions.

1. pyruvate:pyruvate acetaldehydetransferase (decarboxylating), EC 2.2.1.6, 4.1.3.18
   H(+) + 2 pyruvate ⇌ CO(2) + 2-acetyllactate  (intracellular)
   Genes: PMCN06_0946 or PMCN06_0947 or PMCN06_1893 or PMCN06_1894

2. 2,3-Dihydroxy-3-methylbutanoate:NADP+ oxidoreductase (isomerizing), EC 1.1.1.86
   H(+) + 2-acetyllactate + NADPH ⇌ NADP(+) + 2,3-dihydroxy-3-methylbutanoate  (intracellular)
   Genes: PMCN06_1949

3. 2,3-Dihydroxy-3-methylbutanoate hydro-lyase, EC 4.2.1.9
   2,3-dihydroxy-3-methylbutanoate ⇌ H2O + 3-methyl-2-oxobutanoate  (intracellular)
   Genes: PMCN06_1891

4. L-Valine:2-oxoglutarate aminotransferase, EC 2.6.1.42, 2.6.1.6
   3-methyl-2-oxobutanoate + L-glutamate ⇌ L-valine zwitterion + 2-oxoglutarate  (intracellular)
   Genes: PMCN06_0596 or PMCN06_1256

5. N-[(R)-4'-Phosphopantothenoyl]-L-cysteine carboxy-lyase, EC 4.1.1.36
   H(+) + N-[(R)-4-phosphonatopantothenoyl]-L-cysteinate ⇌ CO(2) + D-pantetheine 4'-phosphate  (intracellular)
   Genes: PMCN06_0009

6. ATP:pantothenate 4'-phosphotransferase, EC 2.7.1.33, 2.7.1.34
   H(+) + D-pantetheine 4'-phosphate + ADP ⇌ pantetheine + ATP  (intracellular)
   Genes: PMCN06_1606

7. ATP:pantetheine-4'-phosphate adenylyltransferase, EC 2.7.7.3
   H(+) + ATP + D-pantetheine 4'-phosphate ⇌ diphosphate(3-) + 3'-dephospho-CoA(2-)  (intracellular)
   Genes: PMCN06_1971

8. ATP:dephospho-CoA 3'-phosphotransferase, EC 2.7.1.24
   H(+) + CoA + ADP ⇌ ATP + 3'-dephospho-CoA(2-)  (intracellular)
   Genes: PMCN06_1217

9. Dephospho-CoA nucleotidohydrolase, EC 3.6.1.9
   H2O + 3'-dephospho-CoA(2-) ⇌ 2 H(+) + AMP + D-pantetheine 4'-phosphate  (intracellular)
   Genes: PMCN06_1971

10. (R)-4'-Phosphopantothenate:L-cysteine ligase, EC 6.3.2.5
   H(+) + diphosphate(3-) + AMP + N-[(R)-4-phosphonatopantothenoyl]-L-cysteinate ⇌ ATP + (R)-4'-phosphopantothenate + L-cysteine zwitterion  (intracellular)
   Genes: PMCN06_0009

11. (R)-4'-Phosphopantothenate:L-cysteine ligase, EC 6.3.2.5
   (R)-4'-phosphopantothenate + L-cysteine zwitterion + CTP(3-) ⇌ H(+) + diphosphate(3-) + CMP + N-[(R)-4-phosphonatopantothenoyl]-L-cysteinate  (intracellular)
   Genes: PMCN06_0009

12. ATP:pantothenate 4'-phosphotransferase, EC 2.7.1.33
   H(+) + N-[(R)-4-phosphonatopantothenoyl]-L-cysteinate + ADP ⇌ ATP + N-[(R)-pantothenoyl]-L-cysteinate  (intracellular)
   Genes: PMCN06_1606

13. ATP:pantothenate 4'-phosphotransferase, EC 2.7.1.33
   H(+) + (R)-4'-phosphopantothenate + ADP ⇌ ATP + (R)-pantothenate  (intracellular)
   Genes: PMCN06_1606

14. CoA:apo-[acyl-carrier-protein] pantetheinephosphotransferase, EC 2.7.8.-, 2.7.8.7
   CoA + apo-[acyl-carrier protein] ⇌ adenosine 3',5'-bisphosphate + holo-[acyl-carrier protein]  (intracellular)
   Genes: PMCN06_1187

Genes: PMCN06_0596, PMCN06_1256, PMCN06_1891, PMCN06_0946, PMCN06_0947, PMCN06_1893, PMCN06_1894, PMCN06_1217, PMCN06_1606, PMCN06_0009, PMCN06_1949, PMCN06_1971, PMCN06_1187